# Cardiolipin Biosynthesis CL(22:5(7Z,10Z,13Z,16Z,19Z)/22:5(4Z,7Z,10Z,13Z,16Z)/14:0/18:2(9Z,12Z)) (SMP0340918)

Organism: Mus musculus
Category: Metabolite Pathway / Metabolic

## Summary
Cardiolipin (CL) is an important component of the inner mitochondrial membrane where it constitutes about 20% of the total lipid composition. It is essential for the optimal function of numerous enzymes that are involved in mitochondrial energy metabolism (Wikipedia). Cardiolipin biosynthesis occurs mainly in the mitochondria, but there also exists an alternative synthesis route for CDP-diacylglycerol that takes place in the endoplasmic reticulum. This second route may supplement this pathway. All membrane-localized enzymes are coloured dark green in the image. First, dihydroxyacetone phosphate (or glycerone phosphate) from glycolysis is used by the cytosolic enzyme glycerol-3-phosphate dehydrogenase [NAD(+)] to synthesize sn-glycerol 3-phosphate. Second, the mitochondrial outer membrane enzyme glycerol-3-phosphate acyltransferase esterifies an acyl-group to the sn-1 position of sn-glycerol 3-phosphate to form 1-acyl-sn-glycerol 3-phosphate (lysophosphatidic acid or LPA). Third, the enzyme 1-acyl-sn-glycerol-3-phosphate acyltransferase converts LPA into phosphatidic acid (PA or 1,2-diacyl-sn-glycerol 3-phosphate) by esterifying an acyl-group to the sn-2 position of the glycerol backbone. PA is then transferred to the inner mitochondrial membrane to continue cardiolipin synthesis. Fourth, magnesium-dependent phosphatidate cytidylyltransferase catalyzes the conversion of PA into CDP-diacylglycerol. Fifth, CDP-diacylglycerol--glycerol-3-phosphate 3-phosphatidyltransferase synthesizes phosphatidylglycerophosphate (PGP). Sixth, phosphatidylglycerophosphatase and protein-tyrosine phosphatase dephosphorylates PGP to form phosphatidylglycerol (PG). Last, cardiolipin synthase catalyzes the synthesis of cardiolipin by transferring a phosphatidyl group from a second CDP-diacylglycerol to PG. It requires a divalent metal cation cofactor.

## References
PMID 3027100, PMID 3755721, PMID 3015943, PMID 1721057, PMID 16682971, PMID 16141072